Aminosugar metabolism in Campylobacter coli RM2228
Subsystem of AGORA2 Campylobacter coli RM2228, a genome-scale metabolic model of Campylobacter coli RM2228, version 2.01. It holds 11 reactions and 15 genes.

1. N-Acetylneuraminate 9-Phosphate Pyruvate-Lyase (Pyruvate-Phosphorylating), EC 2.5.1.57
   N-acetyl-D-mannosamine 6-phosphate(2-) + Water + Phosphoenolpyruvate → N-Acetylneuraminate 9-phosphate + hydrogenphosphate  (cytosol)
   Genes: metK [WP_002777165.1]

2. UDPglucosamine 4-epimerase
   UDP-glucosamine ⇌ UDP-galactosamine  (cytosol)
   Genes: WP_048813195.1 or WP_002777216.1 or CCO_RS02190 or CCO_RS03250

3. Glutamine-Fructose-6-Phosphate Transaminase, EC 2.6.1.16
   D-Fructose 6-phosphate + L-glutamine → D-Glucosamine 6-phosphate + L-glutamate  (cytosol)
   Genes: 306254.7.405.peg

4. UDP-N-Acetylglucosamine Diphosphorylase, EC 2.7.7.23
   N-Acetyl-D-glucosamine 1-phosphate + proton + UTP → Diphosphate + UDP-N-acetyl-alpha-D-glucosamine(2-)  (cytosol)
   Genes: 306254.7.119_5_4.peg

5. UDP-N-acetylglucosamine 2-epimerase, EC 5.1.3.14
   UDP-N-acetyl-alpha-D-glucosamine(2-) ⇌ UDP-N-acetyl-D-mannosamine  (cytosol)
   Genes: WP_048813183.1 or CCO_RS02175

6. UDP-N-acetyl-D-glucosamine 2-epimerase (Hydrolysis), EC 3.2.1.183, 5.1.3.14, 5.1.3.7
   Water + UDP-N-acetyl-alpha-D-glucosamine(2-) ⇌ N-acetyl-D-mannosamine + proton + UDP  (cytosol)
   Genes: WP_048813183.1 or CCO_RS02175

7. N-acetylneuraminate synthase, EC 2.5.1.56, 4.1.3.19
   N-acetyl-D-mannosamine + Water + Phosphoenolpyruvate → N-acetylneuraminate + hydrogenphosphate  (cytosol)
   Genes: WP_002777715.1 or metK [WP_002777165.1]

8. CMP Sialic Acid Synthase, EC 2.7.7.43
   N-acetylneuraminate + CTP → CMP-N-acetyl-beta-neuraminate(2-) + Diphosphate  (cytosol)
   Genes: CCO_RS06885

9. UDP-N-Acetylglucosamine 4-Epimerase, EC 5.1.3.7
   UDP-N-acetyl-alpha-D-glucosamine(2-) ⇌ UDP-N-acetyl-D-galactosamine(2-)  (cytosol)
   Genes: CCO_RS03250 or CCO_RS02190 or WP_048813195.1 or WP_002777216.1

10. UDP-N-acetylglucosamine acyltransferase, EC 2.3.1.129
   (R)-3-Hydroxytetradecanoyl-[acyl-carrier protein] + UDP-N-acetyl-alpha-D-glucosamine(2-) ⇌ acyl carrier protein + UDP-3-O-(3-hydroxytetradecanoyl)-N-acetylglucosamine  (cytosol)
   Genes: CCO_RS04080 or lpxA [WP_002778038.1]

11. UDP-N-acetylglucosamine 1-carboxyvinyltransferase (EC 2.5.1.7)
   Phosphoenolpyruvate + UDP-N-acetyl-alpha-D-glucosamine(2-) ⇌ hydrogenphosphate + UDP-N-acetyl-3-O-(1-carboxyvinyl)-D-glucosamine  (cytosol)
   Genes: CCO_RS00085 or murA [WP_002776956.1]